One subsystem of AGORA2 Escherichia coli O104 H4 str 2009EL 2050, a genome-scale metabolic model of Escherichia coli O104 H4 str 2009EL 2050, version 2.01: 14 reactions and 18 genes.

- D-ribulose 5-phosphate(2-) → 3,4-dihydroxy-2-butanone 4-phosphate + Formate + H+ in the cytosol. 3,4-Dihydroxy-2-butanone-4-phosphate synthase (EC 4.1.99.12), encoded by 1134782.3.784_6.peg. MetaNetX MNXR26412.
- 4-(1-D-Ribitylamino)-5-aminouracil + 3,4-dihydroxy-2-butanone 4-phosphate → 6,7-Dimethyl-8-(1-D-ribityl)lumazine + 2 H2O + phosphate in the cytosol. riboflavin synthase (EC 2.5.1.9), encoded by 1134782.3.4034_8.peg. MetaNetX MNXR82301.
- 2 6,7-Dimethyl-8-(1-D-ribityl)lumazine → 4-(1-D-Ribitylamino)-5-aminouracil + Riboflavin in the cytosol. riboflavin synthase (EC 2.5.1.9), encoded by 1134782.3.2469_10.peg. MetaNetX MNXR84099.
- ATP + Riboflavin → ADP + FMN + H+ in the cytosol. Riboflavin Kinase (EC 2.7.1.26), encoded by 1134782.3.4441_19_17.peg. KEGG R00549; MetaNetX MNXR103429.
- ATP + FMN + H+ → FAD + Diphosphate in the cytosol. FMN Adenylyltransferase (EC 2.7.7.2), encoded by 1134782.3.4441_19_17.peg. Rhea 17240; KEGG R00161; MetaNetX MNXR95501.
- FMN + H+ + NADH → Reduced FMN + NAD+ in the cytosol. FMN reductase (EC 1.5.1.29), encoded by O3M_RS17310 or WP_001028096.1. MetaNetX MNXR69003.
- 2,5-Diamino-6-(ribosylamino)-4-(3H)-pyrimidinone 5-phosphate + H2O + H+ → 5-Amino-6-(5-phosphoribosylamino)uracil + Ammonium in the cytosol. diaminohydroxyphosphoribosylaminopryrimidine deaminase (25drapp) (EC 3.5.4.26), encoded by 1134782.3.4035_2_5.peg.
- 5-Amino-6-(5-phosphoribosylamino)uracil + H+ + NADPH → 5-Amino-6-(5-phosphoribitylamino)uracil + NADP+ in the cytosol. 5-amino-6-(5-phosphoribosylamino)uracil reductase (EC 1.1.1.193), encoded by 1134782.3.4035_2_5.peg. MetaNetX MNXR745.
- 5-Amino-6-(5-phosphoribitylamino)uracil + H2O → 4-(1-D-Ribitylamino)-5-aminouracil + phosphate in the cytosol. pyrimidine phosphatase (EC 3.1.3.-), encoded by WP_001299673.1. MetaNetX MNXR4352.
- 4 Fe2+ + 4 H+ + O2 → 4 Fe3+ + 2 H2O in the cytosol. Ferroxidase (EC 1.16.3.1), encoded by O3M_RS17960. MetaNetX MNXR2250.
- GTP + 3 H2O → 2,5-Diamino-6-hydroxy-4-(5-phosphoribosylamino)-pyrimidine + Formate + 2 H+ + Diphosphate in the cytosol. GTP cyclohydrolase II (EC 3.5.4.25), encoded by 1134782.3.2879.peg. MetaNetX MNXR2835.
- 2,5-Diamino-6-hydroxy-4-(5-phosphoribosylamino)-pyrimidine + H2O + H+ → 5-Amino-6-(5-phosphoribosylamino)uracil + Ammonium in the cytosol. diaminohydroxyphosphoribosylaminopyrimidine deaminase (EC 3.5.4.26), encoded by (O3M_RS20225 and O3M_RS20225) or (O3M_RS05240 or WP_001295158.1). MetaNetX MNXR82287.
- ATP + GTP → AMP + Guanosine 3-diphosphate 5-triphosphate + H+ in the cytosol. GTP diphosphokinase (EC 2.7.6.5), encoded by O3M_RS05795 or O3M_RS00630 or WP_000226815.1. MetaNetX MNXR69192.
- H2O + NMN → phosphate + N-Ribosylnicotinamide in the cytosol. 5-Nucleotidase (dTMP) (EC 3.1.3.35, 3.1.3.5, 3.1.3.89), encoded by O3M_RS19875 or O3M_RS24525. MetaNetX MNXR15016.

Genes: 1134782.3.4035_2_5.peg, 1134782.3.784_6.peg, O3M_RS20225, O3M_RS05240, WP_001295158.1, O3M_RS17960, 1134782.3.4441_19_17.peg, O3M_RS17310, WP_001028096.1, 1134782.3.2879.peg, O3M_RS05795, O3M_RS00630, WP_000226815.1, O3M_RS19875, O3M_RS24525, WP_001299673.1, 1134782.3.4034_8.peg, 1134782.3.2469_10.peg

Subsystem: Vitamin B2 metabolism